# Nitrogen metabolism - Mycobacteroides abscessus subsp. bolletii 50594
KEGG pathway mabb00910
Organism: Mycobacteroides abscessus subsp. bolletii 50594 (Prokaryotes > Bacteria > Actinomycetota > Mycobacteroides)
The steps and any description are KEGG's general ones. This genome's genes are matched to them by orthology.
Class: Metabolism > Energy metabolism

[Reactions]
  Nitrite => Ammonia. Ammonia + 3 NAD+ + 2 H2O <=> Nitrite + 3 NADH + 3 H+ (R00787, EC 1.7.1.15). Catalysed by nitrite reductase (NADH) large subunit: MASS_3551; nitrite reductase (NADH) small subunit: MASS_3550.
  Ammonia => L-Glutamine. ATP + L-Glutamate + Ammonia <=> ADP + Orthophosphate + L-Glutamine (R00253, EC 6.3.1.2). Catalysed by glutamine synthetase: MASS_1908, MASS_1921.
  L-Glutamate <=> Ammonia. L-Glutamate + NAD+ + H2O <=> 2-Oxoglutarate + Ammonia + NADH + H+ (R00243, EC 1.4.1.2). Catalysed by glutamate dehydrogenase: MASS_1656.
  L-Glutamate <=> Ammonia. L-Glutamate + NADP+ + H2O <=> 2-Oxoglutarate + Ammonia + NADPH + H+ (R00248, EC 1.4.1.13, 1.4.1.4). Catalysed by glutamate dehydrogenase (NADP+): MASS_3811; glutamate synthase (NADPH) large chain: MASS_0093, MASS_2407; glutamate synthase (NADPH) small chain: gltD (MASS_0094).
  L-Glutamine => L-Glutamate. 2 L-Glutamate + NADP+ <=> L-Glutamine + 2-Oxoglutarate + NADPH + H+ (R00114, EC 1.4.1.13). Catalysed by glutamate synthase (NADPH) large chain: MASS_0093, MASS_2407; glutamate synthase (NADPH) small chain: gltD.
  CO2 => HCO3-. HCO3- + H+ <=> CO2 + H2O (R10092, EC 4.2.1.1). Catalysed by carbonic anhydrase: MASS_0528, MASS_2491, MASS_3037, MASS_3154, MASS_4125.
  HCO3- + Cyanate => Carbamate. Cyanate + H+ + HCO3- <=> CO2 + Carbamate (R03546, EC 4.2.1.104). Catalysed by cyanate lyase: MASS_0059, MASS_1021.
  2-Nitropropane => Nitrite. Ethylnitronate + Oxygen + Reduced FMN <=> Acetaldehyde + Nitrite + FMN + H2O (R00025, EC 1.13.12.16). Catalysed by nitronate monooxygenase: MASS_0157, MASS_1735.
  Formamide => Ammonia + Formate. Formamide + H2O <=> Formate + Ammonia (R00524, EC 3.5.1.49). Catalysed by formamidase: MASS_0557.

[Other genes on the map]
  MASS_3552: nitrite extrusion protein NarK [K02575]
